Valine, leucine, and isoleucine metabolism in Escherichia coli O113 H21 str CL 3
Subsystem of AGORA2 Escherichia coli O113 H21 str CL 3, a genome-scale metabolic model of Escherichia coli O113 H21 str CL 3, version 2.01. It holds 30 reactions and 30 genes.

1. acyl-CoA dehydrogenase (Isobutiryl-CoA) (ACOADH2), EC 1.3.8.1
   2 isobutyryl-CoA(4-) + O2 -> 2 2-Methylprop-2-enoyl-CoA + 2 H2O  (cytosol)
   Genes: KEM_RS0105360

2. dihydroxy-acid dehydratase (2,3-dihydroxy-3-methylbutanoate) (DHAD1), EC 4.2.1.9
   (R)-2,3-Dihydroxy-3-methylbutanoate -> 3-methyl-2-oxobutanoate + H2O  (cytosol)
   Genes: 1078029.12.1975.peg

3. 3-methyl-2-oxobutanoate synthase (3MOBS), EC 2.3.3.13, 4.1.3.12
   3-Carboxy-3-hydroxy-4-methylpentanoate + CoA + H+ <-> 3-methyl-2-oxobutanoate + Acetyl-CoA + H2O  (cytosol)
   Genes: 1078029.12.1558.peg

4. Valine Transaminase (VALTA), EC 2.6.1.42, 2.6.1.6
   2-Oxoglutarate + L-valine <-> 3-methyl-2-oxobutanoate + L-glutamate  (cytosol)
   Genes: 1078029.12.1976_18.peg

5. Valine-pyruvate aminotransferase, reversible (VPAMTr), EC 2.6.1.66
   Pyruvate + L-valine <-> 3-methyl-2-oxobutanoate + L-alanine  (cytosol)
   Genes: 1078029.12.3535.peg

6. Isoleucine Transaminase (ILETA), EC 2.6.1.42
   2-Oxoglutarate + L-isoleucine <-> 3-methyl-2-oxopentanoate + L-glutamate  (cytosol)
   Genes: 1078029.12.1976_18.peg

7. 2-oxoisovalerate dehydrogenase (acylating; 3-methyl-2-oxopentanoate) (OIVD3), EC 1.2.1.25
   3-methyl-2-oxopentanoate + CoA + NAD+ -> 2-methylbutanoyl-CoA(4-) + CO2 + NADH  (cytosol)

8. (S)-2-methylbutanoyl-CoA:oxygen 2,3-oxidoreductase (ACOAD20), EC 1.3.8.1
   2 2-methylbutanoyl-CoA(4-) + O2 -> 2 2-methylcrotonoyl-CoA(4-) + 2 H2O  (cytosol)
   Genes: KEM_RS0105360

9. Leucine Transaminase (LEUTA), EC 2.6.1.42, 2.6.1.6, 2.6.1.67
   2-Oxoglutarate + L-leucine <-> 4-methyl-2-oxopentanoate + L-glutamate  (cytosol)
   Genes: 1078029.12.1976_18.peg

10. 2-oxoisovalerate dehydrogenase (acylating; 4-methyl-2-oxopentaoate) (OIVD1r), EC 1.2.1.25
   4-methyl-2-oxopentanoate + CoA + NAD+ <-> CO2 + Isovaleryl-CoA + NADH  (cytosol)

11. 3 hydroxyisobutyrate dehydrogenase (HIBD), EC 1.1.1.31
   3-hydroxy-2-methylpropanoate + NAD+ -> 2-methyl-3-oxopropanoate + H+ + NADH  (cytosol)
   Genes: KEM_RS0119210 or KEM_RS0109510

12. (2R,3S)-3-methylmalate:NAD+ oxidoreductase (IPMD2)
   D-erythro-3-Methylmalate + NAD+ -> 2-Oxobutanoate + CO2 + NADH  (cytosol)
   Genes: 1078029.12.1559.peg

13. (S)-2-Aceto-2-hydroxybutanoate pyruvate-lyase (carboxylating) (ACHBPL), EC 2.2.1.6
   2-Oxobutanoate + Hydroxy ethyl Thiamin diphosphate <-> (S)-2-Aceto-2-hydroxybutanoate + Thiamine diphosphate  (cytosol)
   Genes: 1078029.12.1554_7.peg or 1078029.12.1555_6.peg or 1078029.12.1977_7.peg or 1078029.12.1978_6.peg or 1078029.12.279_6.peg or 1078029.12.280_7.peg

14. (S)-2-Aceto-2-hydroxybutanoate isomerase (2AHBUTI), EC 1.1.1.86, 5.4.99.3
   (S)-2-Aceto-2-hydroxybutanoate <-> (R)-3-Hydroxy-3-methyl-2-oxopentanoate  (cytosol)
   Genes: KEM_RS0109890

15. (R)-2,3-Dihydroxy-3-methylpentanoate:NADP+ oxidoreductase (23DHMPO), EC 1.1.1.86
   (R)-2,3-Dihydroxy-3-methylpentanoate + NADP+ <-> (R)-3-Hydroxy-3-methyl-2-oxopentanoate + H+ + NADPH  (cytosol)
   Genes: KEM_RS0109890

16. ketol-acid reductoisomerase (2-Acetolactate) (KARA2), EC 1.1.1.86
   (S)-2-Aceto-2-hydroxybutanoate + H+ + NADPH <-> (R)-2,3-Dihydroxy-3-methylpentanoate + NADP+  (cytosol)
   Genes: 1078029.12.1972.peg

17. Dihydroxy-acid dehydratase (2,3-dihydroxy-3-methylpentanoate) (DHAD2), EC 4.2.1.9
   (R)-2,3-Dihydroxy-3-methylpentanoate -> 3-methyl-2-oxopentanoate + H2O  (cytosol)
   Genes: 1078029.12.1975.peg

18. pyruvatethiamin diphosphate acetaldehydetransferase (ACLS_a), EC 2.2.1.6
   H+ + Pyruvate + Thiamine diphosphate -> CO2 + Hydroxy ethyl Thiamin diphosphate  (cytosol)
   Genes: ((KEM_RS0101370 or KEM_RS0109925 or KEM_RS0107725) and (KEM_RS0109920 or KEM_RS0107720 or KEM_RS0101375)) or KEM_RS0112825

19. 2-Acetolactate pyruvate-lyase (carboxylating) (ACLS_b), EC 2.2.1.6
   (S)-2-Acetolactate + Thiamine diphosphate <-> Hydroxy ethyl Thiamin diphosphate + Pyruvate  (cytosol)
   Genes: 1078029.12.1554_7.peg or 1078029.12.1555_6.peg or 1078029.12.1977_7.peg or 1078029.12.1978_6.peg or 1078029.12.279_6.peg or 1078029.12.280_7.peg

20. Lipoamide synthase (LPAMS), EC 1.2.4.1
   S-Acetyldihydrolipoamide + Thiamine diphosphate -> Hydroxy ethyl Thiamin diphosphate + lipoamide  (cytosol)
   Genes: KEM_RS0112825

21. 3-isopropylmalate dehydrogenase (EC 1.1.1.85) (IPMDr)
   3-Carboxy-2-hydroxy-4-methylpentanoate + NAD+ <-> 3-Carboxy-4-methyl-2-oxopentanoate + H+ + NADH  (cytosol)
   Genes: 1078029.12.1559.peg

22. 2-Oxo-4-methyl-3-carboxypentanoate decarboxylation (OMCDC), EC 1.1.1.85
   3-Carboxy-4-methyl-2-oxopentanoate + H+ -> 4-methyl-2-oxopentanoate + CO2  (cytosol)

23. 3-isopropylmalate dehydratase (IPPMIa), EC 4.2.1.33
   3-Carboxy-2-hydroxy-4-methylpentanoate <-> 2-Isopropylmaleate + H2O  (cytosol)
   Genes: 1078029.12.1560_15.peg or 1078029.12.1561_16.peg

24. 2-isopropylmalate hydratase (IPPMIb), EC 4.2.1.33
   2-Isopropylmaleate + H2O <-> 3-Carboxy-3-hydroxy-4-methylpentanoate  (cytosol)
   Genes: 1078029.12.1560_15.peg or 1078029.12.1561_16.peg

25. ketol-acid reductoisomerase (2,3-dihydroxy-3-methylbutanoate) (KARA1), EC 1.1.1.86
   (R)-2,3-Dihydroxy-3-methylbutanoate + NADP+ <-> (S)-2-Acetolactate + H+ + NADPH  (cytosol)
   Genes: 1078029.12.1972.peg

26. (S)-2-Acetolactate isomerase (ALACI), EC 5.4.99.3, 1.1.1.86
   (S)-2-Acetolactate <-> 2-Oxo-3-hydroxyisovalerate  (cytosol)
   Genes: 1078029.12.1972.peg

27. ketol-acid reductoisomerase (2,3-dihydroxy-3-methylbutanoate) (KARA3), EC 1.1.1.86
   (R)-2,3-Dihydroxy-3-methylbutanoate + NADP+ <-> 2-Oxo-3-hydroxyisovalerate + H+ + NADPH  (cytosol)
   Genes: 1078029.12.1972.peg

28. 2-Methylacetyl-CoA thiolase (MACCOAT), EC 2.3.1.16
   2-methylacetoacetyl-CoA(4-) + CoA -> Acetyl-CoA + Propanoyl-CoA  (cytosol)
   Genes: KEM_RS0119215 or KEM_RS0112645 or KEM_RS0109515

29. Methylmalonyl Coenzyme A Decarboxylase (MMCD), EC 4.1.1.9
   H+ + (S)-methylmalonyl-CoA(5-) -> CO2 + Propanoyl-CoA  (cytosol)
   Genes: KEM_RS0112330

30. methylmalonate-semialdehyde dehydrogenase (propanol) (MMSAD2), EC 1.2.1.27
   CoA + NAD+ + Propanal -> H+ + NADH + Propanoyl-CoA  (cytosol)
   Genes: KEM_RS0120320

Genes: KEM_RS0109890, 1078029.12.1558.peg, 1078029.12.1554_7.peg, 1078029.12.1555_6.peg, 1078029.12.1977_7.peg, 1078029.12.1978_6.peg, 1078029.12.279_6.peg, 1078029.12.280_7.peg, KEM_RS0101370, KEM_RS0109925, KEM_RS0107725, KEM_RS0109920, KEM_RS0107720, KEM_RS0101375, KEM_RS0112825, KEM_RS0105360, 1078029.12.1972.peg, 1078029.12.1975.peg, KEM_RS0119210, KEM_RS0109510, 1078029.12.1976_18.peg, 1078029.12.1559.peg, 1078029.12.1560_15.peg, 1078029.12.1561_16.peg, KEM_RS0119215, KEM_RS0112645, KEM_RS0109515, KEM_RS0112330, KEM_RS0120320, 1078029.12.3535.peg